Glycerolipid metabolism in an organism or community that the file does not name
Subsystem of agita_genomic (mishakula-group/Dechloromonas_agitata_GSM), a genome-scale metabolic model of an organism or community that the file does not name. It holds 4 reactions and 4 genes.
The model file names no subsystems; reactions are grouped by the subsystem or pathway that their identifiers have in BiGG, VMH, KEGG or MetaCyc, so a group may be only a fragment of its pathway.

- ATP0 [agitata_c] + Glycerone0 [agitata_c] + 0.01 agitata_DHAK_agitata_c upper bound [fraction_reaction] => ADP0 [agitata_c] + Glycerone-phosphate0 [agitata_c] + H+0 [agitata_c]. ATP:glycerone phosphotransferase (EC 2.7.1.29), no gene assigned.
- Glycerol0 + NADP0 => D-Glyceraldehyde0 + H+0 + NADPH0 in the agitata_c. Glycerol:NADP+ oxidoreductase (EC 1.1.1.2), encoded by agitata_NZ_KI912532_1_2258826_2259962. Closed in the default model.
- D-Glyceraldehyde0 [agitata_c] + H2O0 [agitata_c] + NAD0 [agitata_c] + 0.01 agitata_GLYALDDr_agitata_c upper bound [fraction_reaction] => Glycerate0 [agitata_c] + 2 H+0 [agitata_c] + NADH0 [agitata_c]. D-Glyceraldehyde:NAD+ oxidoreductase (EC 1.2.1.3, 1.1.1.70), encoded by agitata_NZ_KI912532_1_1338042_1336603 or agitata_NZ_KI912532_1_1972421_1970919.
- Phospholipid0 [agitata_c] + 1,2-Diacyl-sn-glycerol0 [agitata_c] + 0.01 agitata_rxn06901_agitata_c0_agitata_c upper bound [fraction_reaction] <=> Lysophospholipid0 [agitata_c] + Triglyceride0 [agitata_c] + 0.01 agitata_rxn06901_agitata_c0_agitata_c lower bound [fraction_reaction]. Phospholipid:1,2-diacyl-sn-glycerol O-acyltransferase (EC 2.3.1.158), encoded by agitata_NZ_KI912532_1_483612_481774.